UDP-alpha-D-glucose biosynthesis I in an organism or community that the file does not name
Subsystem of 378_genome (pavan-kumar-s/community_modelling), a genome-scale metabolic model of an organism or community that the file does not name. It holds 6 reactions and 3 genes.

1. UTP:alpha-D-glucose-1-phosphate uridylyltransferase, EC 2.7.7.64, 2.7.7.9
   UTP + Glucose-1-phosphate ⇌ PPi + UDP-glucose  (cytosol)
   Genes: NODE_1_283599_284375 or NODE_1_1235197_1234421

2. alpha-D-Glucose 1-phosphate 1,6-phosphomutase, EC 5.4.2.2, 2.7.5.1
   Glucose-1-phosphate ⇌ D-glucose-6-phosphate  (cytosol)
   Genes: NODE_1_2227011_2228522

3. D-Ribose 1,5-phosphomutase, EC 5.4.2.2, 2.7.5.1
   Ribose 1-phosphate ⇌ ribose-5-phosphate  (cytosol)
   Genes: NODE_1_2227011_2228522

4. alpha-D-Hexose 1-phosphate 1,6-phosphomutase, EC 5.4.2.2, 2.7.5.1
   alpha-D-Hexose 1-phosphate ⇌ alpha-D-Hexose 6-phosphate  (cytosol)
   Genes: NODE_1_2227011_2228522

5. alpha-D-glucose 1,6-phosphomutase, EC 5.4.2.2, 2.7.5.1
   Glucose-1-phosphate ⇌ beta-D-Glucose 6-phosphate  (cytosol)
   Genes: NODE_1_2227011_2228522

6. D-Ribose 1,5-phosphomutase, EC 5.4.2.2, 2.7.5.1
   Ribose 1-phosphate ⇌ alpha-D-Ribose 5-phosphate  (cytosol)
   Genes: NODE_1_2227011_2228522